KBase model GCF_000145615.1: Benzoate degradation
Organism: Thermoanaerobacterium thermosaccharolyticum DSM 571
3 reactions and 3 genes.
The model file names no subsystems; reactions are grouped by the subsystem or pathway that their identifiers have in BiGG, VMH, KEGG or MetaCyc, so a group may be only a fragment of its pathway.

reaction | equation | compartment | EC | gene rule | PMID
(S)-3-Hydroxybutanoyl-CoA:NADP+ oxidoreductase | NADP + (S)-3-Hydroxybutyryl-CoA <=> NADPH + H+ + Acetoacetyl-CoA | cytosol | 1.1.1.157 | TTHE_RS08235 | -
4-Carboxymuconolactone carboxy-lyase | H+ + 4-Carboxymuconolactone => CO2 + 3-oxoadipate-enol-lactone | cytosol | 4.1.1.44 | TTHE_RS04320 | -
4-oxalocrotonate tautomerase | 2-Hydroxymuconate => 4-Oxalocrotonate | cytosol | 5.3.2.-, 5.3.2.6 | TTHE_RS05005 | -